Vitamin B6 metabolism in Saccharophagus degradans 2-40
Subsystem of KBase model GCF_000013665.1, a genome-scale metabolic model of Saccharophagus degradans 2-40. It holds 9 reactions and 7 genes.
The model file names no subsystems; reactions are grouped by the subsystem or pathway that their identifiers have in BiGG, VMH, KEGG or MetaCyc, so a group may be only a fragment of its pathway.

reaction | equation | compartment | EC | gene rule | PMID
pyridoxine 5'-phosphate synthase | 1-deoxy-D-xylulose5-phosphate + 3-Amino-2-oxopropyl phosphate -> 2 H2O + Phosphate + H+ + Pyridoxine phosphate | cytosol | 2.6.99.2 | SDE_RS08960 | -
Pyridoxine 5-phosphate:oxygen oxidoreductase (deaminating) | O2 + Pyridoxine phosphate -> Pyridoxal phosphate + H2O2 | cytosol | 1.4.3.5 | pdxH [SDE_RS11815] | -
D-erythrose 4-phosphate:NAD+ oxidoreductase | H2O + NAD + D-Erythrose4-phosphate -> NADH + 2 H+ + 4-Phosphoerythronate | cytosol | 1.2.1.72 | gap [SDE_RS07225] | -
4-phospho-D-erythronate:NAD+ 2-oxidoreductase | NAD + 4-Phosphoerythronate <-> NADH + H+ + 2-Oxo-3-hydroxy-4-phosphobutanoate | cytosol | 1.1.1.290 | SDE_RS06080 | -
O-Phospho-4-hydroxy-L-threonine:2-oxoglutarate aminotransferase | 2-Oxoglutarate + 4-(Phosphonooxy)-threonine <-> L-Glutamate + 2-Oxo-3-hydroxy-4-phosphobutanoate | cytosol | 2.6.1.52 | SDE_RS06985 | -
Pyridoxamine-5'-phosphate:oxygen oxidoreductase (deaminating) | H2O + O2 + Pyridoxamine phosphate -> NH3 + Pyridoxal phosphate + H2O2 | cytosol | 1.4.3.5 | pdxH [SDE_RS11815] | -
NAD-dependent threonine 4-phosphate dehydrogenase | NAD + 4-(Phosphonooxy)-threonine <-> NADH + H+ + 2-Amino-3-oxo-4-phosphonooxybutyrate | cytosol | 1.1.1.262 | pdxA [SDE_RS03925] | -
O-Phospho-4-hydroxy-L-threonine phospho-lyase (adding water) | H2O + 4-(Phosphonooxy)-threonine -> Phosphate + 4-Hydroxy-L-threonine | cytosol | 4.2.3.1 | thrC [SDE_RS06360] | -
Pyridoxal 5-phosphate synthase | L-Glutamine + Glyceraldehyde3-phosphate + D-Ribulose5-phosphate -> 3 H2O + Phosphate + Pyridoxal phosphate + L-Glutamate + H+ | cytosol | - | - | -

Genes: SDE_RS08960, gap, pdxH, pdxA, SDE_RS06080, thrC, SDE_RS06985